Biosynthesis of type II polyketide products in Staphylococcus aureus subsp. aureus T0131
Subsystem of Path2Models BMID000000142623, a genome-scale metabolic model of Staphylococcus aureus subsp. aureus T0131. It holds 1 reaction and 1 gene.
The model assigns no subsystems; reactions are grouped by the KEGG pathway of their KEGG reaction, so a group may be only a fragment of its pathway. Arrows are two-way because the pipeline did not curate directions.

1. FMNH2:NAD+ oxidoreductase (MNXR55427_i), EC 1.5.1.-, 1.5.1.29, 1.5.1.39, 1.5.1.41, 1.5.1.42
   2 H(+) + NADH(2-) + flavin mononucleotide <-> FMNH2 + NAD(+)  (intracellular)
   Genes: SAT0131_00344